SRR9219910.asm1 (Gibbons-Lab/2021_microbiome_course_data): Glycerophospholipid metabolism (part 1 of 2)
Organism: an organism or community that the file does not name
161 reactions and 29 genes.
The model file names no subsystems; reactions are grouped by the subsystem or pathway that their identifiers have in BiGG, VMH, KEGG or MetaCyc, so a group may be only a fragment of its pathway.

1. 2 acyl acyl carrier protein glycerophospho glycerol acyltransferase  n C160 (2AACLPGT161)
   2-Acyl-sn-glycero-3-phosphoglycerol (n-C16:1) + Cis-hexadec-9-enoyl-[acyl-carrier protein] (n-C16:1) -> Acyl carrier protein + Phosphatidylglycerol (dihexadec-9-enoyl, n-C16:1)  (cytosol)
   Genes: k141_229_56

2. 2 acyl acyl carrier protein glycerophospho glycerol acyltransferase  n C160 (2AACLPPEAT161)
   2-Acyl-sn-glycero-3-phosphoethanolamine (n-C16:1) + Cis-hexadec-9-enoyl-[acyl-carrier protein] (n-C16:1) -> Acyl carrier protein + Phosphatidylethanolamine (dihexadec-9enoyl, n-C16:1)  (cytosol)
   Genes: k141_229_56

3. 2-acyl-glycerophospho-ethanolamine acyltransferase (n-C14:0) (2AGPEAT140)
   2-Acyl-sn-glycero-3-phosphoethanolamine (n-C14:0) + ATP + Tetradecanoate (n-C14:0) -> AMP + Phosphatidylethanolamine (ditetradecanoyl, n-C14:0) + Diphosphate  (cytosol)
   Genes: k141_229_57

4. 2-acyl-glycerophospho-ethanolamine acyltransferase (n-C16:0) (2AGPEAT160), EC 2.3.1.40
   2-Acyl-sn-glycero-3-phosphoethanolamine (n-C16:0) + ATP + Hexadecanoate (n-C16:0) -> AMP + Phosphatidylethanolamine (dihexadecanoyl, n-C16:0) + Diphosphate  (cytosol)
   Genes: k141_229_57

5. 2-acyl-glycerophospho-ethanolamine acyltransferase (n-C18:0) (2AGPEAT180), EC 2.3.1.40
   2-Acyl-sn-glycero-3-phosphoethanolamine (n-C18:0) + ATP + Octadecanoate (n-C18:0) -> AMP + Phosphatidylethanolamine (dioctadecanoyl, n-C18:0) + Diphosphate  (cytosol)
   Genes: k141_229_57

6. 2-acyl-glycerophospho-ethanolamine acyltransferase (n-C18:1) (2AGPEAT181)
   2-Acyl-sn-glycero-3-phosphoethanolamine (n-C18:1) + ATP + Octadecenoate (n-C18:1) -> AMP + Phosphatidylethanolamine (dioctadec-11-enoyl, n-C18:1) + Diphosphate  (cytosol)
   Genes: k141_229_57

7. 2-acyl-glycerophospho-glycerol acyltransferase (n-C14:0) (2AGPGAT140)
   2-Acyl-sn-glycero-3-phosphoglycerol (n-C14:0) + ATP + Tetradecanoate (n-C14:0) -> AMP + Phosphatidylglycerol (ditetradecanoyl, n-C14:0) + Diphosphate  (cytosol)
   Genes: k141_229_57

8. 2-acyl-glycerophospho-glycerol acyltransferase (n-C16:0) (2AGPGAT160)
   2-Acyl-sn-glycero-3-phosphoglycerol (n-C16:0) + ATP + Hexadecanoate (n-C16:0) -> AMP + Phosphatidylglycerol (dihexadecanoyl, n-C16:0) + Diphosphate  (cytosol)
   Genes: k141_229_57

9. 2-acyl-glycerophospho-glycerol acyltransferase (n-C18:0) (2AGPGAT180)
   2-Acyl-sn-glycero-3-phosphoglycerol (n-C18:0) + ATP + Octadecanoate (n-C18:0) -> AMP + Phosphatidylglycerol (dioctadecanoyl, n-C18:0) + Diphosphate  (cytosol)
   Genes: k141_229_57

10. 2-acyl-glycerophospho-glycerol acyltransferase (n-C18:1) (2AGPGAT181)
   2-Acyl-sn-glycero-3-phosphoglycerol (n-C18:1) + ATP + Octadecenoate (n-C18:1) -> AMP + Phosphatidylglycerol (dioctadec-11-enoyl, n-C18:1) + Diphosphate  (cytosol)
   Genes: k141_229_57

11. Acyl-(acyl carrier protein):phosphate acyltransferase (C12:0) (ACPPAT120)
   Dodecanoyl-ACP (n-C12:0ACP) + H+ + Phosphate -> Acyl carrier protein + Dodecanoly-phosphate (n-C12:0)  (cytosol)
   Genes: k141_188_119 or (k141_188_115 and k141_188_119)

12. Acyl-phosphate:glycerol-3-phosphate acyltransferase (C12:0) (APG3PAT120)
   Dodecanoly-phosphate (n-C12:0) + Glycerol 3-phosphate -> 1-dodecanoyl-sn-glycerol 3-phosphate + H+ + Phosphate  (cytosol)
   Genes: k141_181_9

13. 1-tetradecanoyl-sn-glycerol 3-phosphate O-acyltransferase (n-C12:0) (AGPAT120), EC 2.3.1.51
   1-dodecanoyl-sn-glycerol 3-phosphate + Dodecanoyl-ACP (n-C12:0ACP) -> Acyl carrier protein + 1,2-didodecanoyl-sn-glycerol 3-phosphate  (cytosol)
   Genes: k141_181_50

14. CDP-diacylglycerol synthetase (n-C12:0) (DASYN120), EC 2.7.7.41
   CTP + H+ + 1,2-didodecanoyl-sn-glycerol 3-phosphate -> CDP-1,2-didodecanoylglycerol + Diphosphate  (cytosol)
   Genes: k141_193_27 or k141_65_39

15. CDP-Diacylglycerol pyrophostatase (n-C12:0) (CDAPPA120), EC 3.6.1.26
   CDP-1,2-didodecanoylglycerol + H2O -> CMP + 2 H+ + 1,2-didodecanoyl-sn-glycerol 3-phosphate  (cytosol)
   Genes: k141_149_50

16. Phosphatidate phosphatase (n-C12:0) (PAPA120)
   H2O + 1,2-didodecanoyl-sn-glycerol 3-phosphate -> 1,2-Diacyl-sn-glycerol (didodecanoyl, n-C12:0) + Phosphate  (cytosol)
   Genes: k141_198_31

17. Diacylglycerol kinase (n-C12:0) (DAGK120)
   1,2-Diacyl-sn-glycerol (didodecanoyl, n-C12:0) + ATP -> ADP + H+ + 1,2-didodecanoyl-sn-glycerol 3-phosphate  (cytosol)
   Genes: k141_195_35

18. Phosphatidylglycerol synthase (n-C12:0) (PGSA120), EC 2.7.8.5
   CDP-1,2-didodecanoylglycerol + Glycerol 3-phosphate -> CMP + H+ + Phosphatidylglycerophosphate (didodecanoyl, n-C12:0)  (cytosol)
   Genes: k141_97_55

19. Phosphatidylglycerol phosphate phosphatase (n-C14:0) (PGPP120), EC 3.1.3.27
   H2O + Phosphatidylglycerophosphate (didodecanoyl, n-C12:0) -> Phosphatidylglycerol (didodecanoyl, n-C12:0) + Phosphate  (cytosol)
   Genes: k141_198_31 or k141_41_44

20. Phosphatidylserine syntase (n-C12:0) (PSSA120), EC 2.7.8.8
   CDP-1,2-didodecanoylglycerol + L-Serine -> CMP + H+ + Phosphatidylserine (didodecanoyl, n-C12:0)  (cytosol)
   Genes: k141_101_107

21. Phosphatidylserine decarboxylase (n-C12:0) (PSD120), EC 4.1.1.65
   H+ + Phosphatidylserine (didodecanoyl, n-C12:0) -> CO2 + Phosphatidylethanolamine (didodecanoyl, n-C12:0)  (cytosol)
   Genes: k141_209_28

22. Acylphosphatase (C12:0) (APH120)
   Dodecanoly-phosphate (n-C12:0) + H2O -> Dodecanoate (n-C12:0) + 2 H+ + Phosphate  (cytosol)
   Genes: k141_24_60

23. 2-acyl-glycerophospho-ethanolamine acyltransferase (n-C12:0) (2AGPEAT120)
   2-Acyl-sn-glycero-3-phosphoethanolamine (n-C12:0) + ATP + Dodecanoate (n-C12:0) -> AMP + Phosphatidylethanolamine (didodecanoyl, n-C12:0) + Diphosphate  (cytosol)
   Genes: k141_229_57

24. 2-acyl-glycerophospho-glycerol acyltransferase (n-C12:0) (2AGPGAT120)
   2-Acyl-sn-glycero-3-phosphoglycerol (n-C12:0) + ATP + Dodecanoate (n-C12:0) -> AMP + Phosphatidylglycerol (didodecanoyl, n-C12:0) + Diphosphate  (cytosol)
   Genes: k141_229_57

25. Acyl-(acyl carrier protein):phosphate acyltransferase (C14:1) (ACPPAT141)
   H+ + Phosphate + Cis-tetradec-7-enoyl-[acyl-carrier protein] (n-C14:1) -> Acyl carrier protein + Tetradecanoyl-phosphate (n-C14:1)  (cytosol)
   Genes: k141_188_119 or (k141_188_115 and k141_188_119)

26. Acyl-phosphate:glycerol-3-phosphate acyltransferase (C14:1) (APG3PAT141)
   Glycerol 3-phosphate + Tetradecanoyl-phosphate (n-C14:1) -> 1-tetradec-7-enoyl-sn-glycerol 3-phosphate + H+ + Phosphate  (cytosol)
   Genes: k141_181_9

27. 1-tetradec-7-enoyl-sn-glycerol 3-phosphate O-acyltransferase (n-C14:1) (AGPAT141), EC 2.3.1.51
   1-tetradec-7-enoyl-sn-glycerol 3-phosphate + Cis-tetradec-7-enoyl-[acyl-carrier protein] (n-C14:1) -> Acyl carrier protein + 1,2-ditetradec-7-enoyl-sn-glycerol 3-phosphate  (cytosol)
   Genes: k141_181_50

28. CDP-diacylglycerol synthetase (n-C14:1) (DASYN141), EC 2.7.7.41
   CTP + H+ + 1,2-ditetradec-7-enoyl-sn-glycerol 3-phosphate -> CDP-1,2-ditetradec-7-enoylglycerol + Diphosphate  (cytosol)
   Genes: k141_193_27 or k141_65_39

29. CDP-Diacylglycerol pyrophostatase (n-C14:1) (CDAPPA141), EC 3.6.1.26
   CDP-1,2-ditetradec-7-enoylglycerol + H2O -> CMP + 2 H+ + 1,2-ditetradec-7-enoyl-sn-glycerol 3-phosphate  (cytosol)
   Genes: k141_149_50

30. Phosphatidate phosphatase (n-C14:1) (PAPA141)
   H2O + 1,2-ditetradec-7-enoyl-sn-glycerol 3-phosphate -> 1,2-Diacyl-sn-glycerol (ditetradec-7-enoyl, n-C14:1) + Phosphate  (cytosol)
   Genes: k141_198_31

31. Diacylglycerol kinase (n-C14:1) (DAGK141)
   1,2-Diacyl-sn-glycerol (ditetradec-7-enoyl, n-C14:1) + ATP -> ADP + H+ + 1,2-ditetradec-7-enoyl-sn-glycerol 3-phosphate  (cytosol)
   Genes: k141_195_35

32. Phosphatidylglycerol synthase (n-C14:1) (PGSA141)
   CDP-1,2-ditetradec-7-enoylglycerol + Glycerol 3-phosphate -> CMP + H+ + Phosphatidylglycerophosphate (ditetradec-7-enoyl, n-C14:1)  (cytosol)
   Genes: k141_97_55

33. Phosphatidylglycerol phosphate phosphatase (n-C14:1) (PGPP141)
   H2O + Phosphatidylglycerophosphate (ditetradec-7-enoyl, n-C14:1) -> Phosphatidylglycerol (ditetradec-7-enoyl, n-C14:1) + Phosphate  (cytosol)
   Genes: k141_198_31 or k141_41_44

34. Phosphatidylserine syntase (n-C14:1) (PSSA141)
   CDP-1,2-ditetradec-7-enoylglycerol + L-Serine -> CMP + H+ + Phosphatidylserine (ditetradec-7-enoyl, n-C14:1)  (cytosol)
   Genes: k141_101_107

35. Phosphatidylserine decarboxylase (n-C14:1) (PSD141)
   H+ + Phosphatidylserine (ditetradec-7-enoyl, n-C14:1) -> CO2 + Phosphatidylethanolamine (ditetradec-7-enoyl, n-C14:1)  (cytosol)
   Genes: k141_209_28

36. Acylphosphatase (C14:1) (APH141)
   H2O + Tetradecanoyl-phosphate (n-C14:1) -> 2 H+ + Phosphate + Tetradecenoate (n-C14:1)  (cytosol)
   Genes: k141_24_60

37. 2-acyl-glycerophospho-ethanolamine acyltransferase (n-C14:1) (2AGPEAT141)
   2-Acyl-sn-glycero-3-phosphoethanolamine (n-C14:1) + ATP + Tetradecenoate (n-C14:1) -> AMP + Phosphatidylethanolamine (ditetradec-7-enoyl, n-C14:1) + Diphosphate  (cytosol)
   Genes: k141_229_57

38. 2-acyl-glycerophospho-glycerol acyltransferase (n-C14:1) (2AGPGAT141)
   2-Acyl-sn-glycero-3-phosphoglycerol (n-C14:1) + ATP + Tetradecenoate (n-C14:1) -> AMP + Phosphatidylglycerol (ditetradec-7-enoyl, n-C14:1) + Diphosphate  (cytosol)
   Genes: k141_229_57

39. Acyl-(acyl carrier protein):phosphate acyltransferase (C16:1) (ACPPAT161)
   H+ + Cis-hexadec-9-enoyl-[acyl-carrier protein] (n-C16:1) + Phosphate -> Acyl carrier protein + Hexadecanoyl-phosphate (n-C16:1)  (cytosol)
   Genes: k141_188_119 or (k141_188_115 and k141_188_119)

40. Acyl-phosphate:glycerol-3-phosphate acyltransferase (C16:1) (APG3PAT161)
   Glycerol 3-phosphate + Hexadecanoyl-phosphate (n-C16:1) -> 1-hexadec-9-enoyl-sn-glycerol 3-phosphate + H+ + Phosphate  (cytosol)
   Genes: k141_181_9

41. 1-hexadec-7-enoyl-sn-glycerol 3-phosphate O-acyltransferase (n-C16:1) (AGPAT161), EC 2.3.1.51
   1-hexadec-9-enoyl-sn-glycerol 3-phosphate + Cis-hexadec-9-enoyl-[acyl-carrier protein] (n-C16:1) -> Acyl carrier protein + 1,2-dihexadec-9-enoyl-sn-glycerol 3-phosphate  (cytosol)
   Genes: k141_181_50

42. CDP-diacylglycerol synthetase (n-C16:1) (DASYN161), EC 2.7.7.41
   CTP + H+ + 1,2-dihexadec-9-enoyl-sn-glycerol 3-phosphate -> CDP-1,2-dihexadec-9-enoylglycerol + Diphosphate  (cytosol)
   Genes: k141_193_27 or k141_65_39

43. CDP-Diacylglycerol pyrophostatase (n-C16:1) (CDAPPA161), EC 3.6.1.26
   CDP-1,2-dihexadec-9-enoylglycerol + H2O -> CMP + 2 H+ + 1,2-dihexadec-9-enoyl-sn-glycerol 3-phosphate  (cytosol)
   Genes: k141_149_50

44. Phosphatidate phosphatase (n-C16:1) (PAPA161)
   H2O + 1,2-dihexadec-9-enoyl-sn-glycerol 3-phosphate -> 1,2-Diacyl-sn-glycerol (dihexadec-9-enoyl, n-C16:1) + Phosphate  (cytosol)
   Genes: k141_198_31

45. Diacylglycerol kinase (n-C16:1) (DAGK161)
   1,2-Diacyl-sn-glycerol (dihexadec-9-enoyl, n-C16:1) + ATP -> ADP + H+ + 1,2-dihexadec-9-enoyl-sn-glycerol 3-phosphate  (cytosol)
   Genes: k141_195_35

46. Phosphatidylglycerol synthase (n-C16:1) (PGSA161), EC 2.7.8.5
   CDP-1,2-dihexadec-9-enoylglycerol + Glycerol 3-phosphate -> CMP + H+ + Phosphatidylglycerophosphate (dihexadec-9-enoyl, n-C16:1)  (cytosol)
   Genes: k141_97_55

47. Phosphatidylglycerol phosphate phosphatase (n-C16:1) (PGPP161), EC 3.1.3.27
   H2O + Phosphatidylglycerophosphate (dihexadec-9-enoyl, n-C16:1) -> Phosphatidylglycerol (dihexadec-9-enoyl, n-C16:1) + Phosphate  (cytosol)
   Genes: k141_198_31 or k141_41_44

48. Phosphatidylserine syntase (n-C16:1) (PSSA161), EC 2.7.8.8
   CDP-1,2-dihexadec-9-enoylglycerol + L-Serine -> CMP + H+ + Phosphatidylserine (dihexadec-9-enoyl, n-C16:1)  (cytosol)
   Genes: k141_101_107

49. Phosphatidylserine decarboxylase (n-C16:1) (PSD161), EC 4.1.1.65
   H+ + Phosphatidylserine (dihexadec-9-enoyl, n-C16:1) -> CO2 + Phosphatidylethanolamine (dihexadec-9enoyl, n-C16:1)  (cytosol)
   Genes: k141_209_28

50. Acylphosphatase (C16:1) (APH161)
   H2O + Hexadecanoyl-phosphate (n-C16:1) -> 2 H+ + Hexadecenoate (n-C16:1) + Phosphate  (cytosol)
   Genes: k141_24_60

51. 2-acyl-glycerophospho-ethanolamine acyltransferase (n-C16:1) (2AGPEAT161)
   2-Acyl-sn-glycero-3-phosphoethanolamine (n-C16:1) + ATP + Hexadecenoate (n-C16:1) -> AMP + Phosphatidylethanolamine (dihexadec-9enoyl, n-C16:1) + Diphosphate  (cytosol)
   Genes: k141_229_57

52. 2-acyl-glycerophospho-glycerol acyltransferase (n-C16:1) (2AGPGAT161)
   2-Acyl-sn-glycero-3-phosphoglycerol (n-C16:1) + ATP + Hexadecenoate (n-C16:1) -> AMP + Phosphatidylglycerol (dihexadec-9-enoyl, n-C16:1) + Diphosphate  (cytosol)
   Genes: k141_229_57

53. Aldose reductase (acetol) (ALR4x)
   Acetol cytosol + H+ + Nicotinamide adenine dinucleotide - reduced -> (R)-Propane-1,2-diol + Nicotinamide adenine dinucleotide  (cytosol)
   Genes: k141_149_23

54. Glycerophosphodiester phosphodiesterase (Glycerophosphocholine) (GPDDA1), EC 3.1.4.2, 3.1.4.46
   Sn-Glycero-3-phosphocholine + H2O -> Choline + Glycerol 3-phosphate + H+  (cytosol)
   Genes: k141_110_36 or k141_23_20

55. Glycerol-3-phosphate acyltransferase (C12:0) (G3PAT120), EC 2.3.1.15
   Dodecanoyl-ACP (n-C12:0ACP) + Glycerol 3-phosphate -> 1-dodecanoyl-sn-glycerol 3-phosphate + Acyl carrier protein  (cytosol)
   Genes: k141_188_119 or k141_195_34 or (k141_188_115 and k141_195_34)

56. Glycerol-3-phosphate acyltransferase (C14:1) (G3PAT141), EC 2.3.1.15
   Glycerol 3-phosphate + Cis-tetradec-7-enoyl-[acyl-carrier protein] (n-C14:1) -> 1-tetradec-7-enoyl-sn-glycerol 3-phosphate + Acyl carrier protein  (cytosol)
   Genes: k141_195_34 or (k141_188_115 and k141_195_34)

57. Glycerol-3-phosphate acyltransferase (C16:1) (G3PAT161), EC 2.3.1.15
   Glycerol 3-phosphate + Cis-hexadec-9-enoyl-[acyl-carrier protein] (n-C16:1) -> 1-hexadec-9-enoyl-sn-glycerol 3-phosphate + Acyl carrier protein  (cytosol)
   Genes: k141_188_119 or k141_195_34 or (k141_188_115 and k141_195_34)

58. Glycerol 3 phosphate dehydrogenase  NAD (G3PD1ir), EC 1.1.1.8, 1.1.1.94
   Dihydroxyacetone phosphate + H+ + Nicotinamide adenine dinucleotide - reduced <-> Glycerol 3-phosphate + Nicotinamide adenine dinucleotide  (cytosol)
   Genes: k141_218_15

59. Glycerol 3 phosphate dehydrogenase  menaquinone 7 (G3PD4)
   Glycerol 3-phosphate + Menaquinone 7 -> Dihydroxyacetone phosphate + Menaquinol 7  (cytosol)
   Genes: k141_36_87

60. Phosphatidylglycerol synthase (n-C14:0) (PGSA140)
   CDP-1,2-ditetradecanoylglycerol + Glycerol 3-phosphate -> CMP + H+ + Phosphatidylglycerophosphate (ditetradecanoyl, n-C14:0)  (cytosol)
   Genes: k141_97_55

61. Phosphatidylglycerol phosphate phosphatase (n-C14:0) (PGPP140)
   H2O + Phosphatidylglycerophosphate (ditetradecanoyl, n-C14:0) -> Phosphatidylglycerol (ditetradecanoyl, n-C14:0) + Phosphate  (cytosol)
   Genes: k141_198_31 or k141_41_44

62. Phosphatidylglycerol synthase (n-C16:0) (PGSA160), EC 2.7.8.5
   CDP-1,2-dihexadecanoylglycerol + Glycerol 3-phosphate -> CMP + H+ + Phosphatidylglycerophosphate (dihexadecanoyl, n-C16:0)  (cytosol)
   Genes: k141_97_55

63. Phosphatidylglycerol phosphate phosphatase (n-C16:0) (PGPP160), EC 3.1.3.27
   H2O + Phosphatidylglycerophosphate (dihexadecanoyl, n-C16:0) -> Phosphatidylglycerol (dihexadecanoyl, n-C16:0) + Phosphate  (cytosol)
   Genes: k141_198_31 or k141_41_44

64. Phosphatidylglycerol synthase (n-C18:0) (PGSA180), EC 2.7.8.5
   CDP-1,2-dioctadecanoylglycerol + Glycerol 3-phosphate -> CMP + H+ + Phosphatidylglycerophosphate (dioctadecanoyl, n-C18:0)  (cytosol)
   Genes: k141_97_55

65. Phosphatidylglycerol phosphate phosphatase (n-C18:0) (PGPP180), EC 3.1.3.27
   H2O + Phosphatidylglycerophosphate (dioctadecanoyl, n-C18:0) -> Phosphatidylglycerol (dioctadecanoyl, n-C18:0) + Phosphate  (cytosol)
   Genes: k141_198_31 or k141_41_44

66. Phosphatidylglycerol synthase (n-C18:1) (PGSA181), EC 2.7.8.5
   CDP-1,2-dioctadec-11-enoylglycerol + Glycerol 3-phosphate -> CMP + H+ + Phosphatidylglycerophosphate (dioctadec-11-enoyl, n-C18:1)  (cytosol)
   Genes: k141_97_55

67. Phosphatidylglycerol phosphate phosphatase (n-C18:1) (PGPP181), EC 3.1.3.27
   H2O + Phosphatidylglycerophosphate (dioctadec-11-enoyl, n-C18:1) -> Phosphatidylglycerol (dioctadec-11-enoyl, n-C18:1) + Phosphate  (cytosol)
   Genes: k141_198_31 or k141_41_44

68. Glycerophosphodiester phosphodiesterase (Glycerophosphocholine) (GPDDA1pp), EC 3.1.4.2, 3.1.4.46
   Sn-Glycero-3-phosphocholine + H2O -> Choline + Glycerol 3-phosphate + H+  (periplasm)
   Genes: k141_110_36

69. Glycerophosphodiester phosphodiesterase (Glycerophosphoserine) (GPDDA3), EC 3.1.4.46
   Glycerophosphoserine + H2O -> Glycerol 3-phosphate + H+ + L-Serine  (cytosol)
   Genes: k141_110_36 or k141_23_20

70. Glycerophosphodiester phosphodiesterase (Glycerophosphoserine) (GPDDA3pp), EC 3.1.4.46
   Glycerophosphoserine + H2O -> Glycerol 3-phosphate + H+ + L-Serine  (periplasm)
   Genes: k141_110_36

71. Glycerophosphodiester phosphodiesterase (Glycerophosphoinositol) (GPDDA5), EC 3.1.4.44
   Sn-Glycero-3-phospho-1-inositol + H2O -> Glycerol 3-phosphate + H+ + Myo-Inositol  (cytosol)
   Genes: k141_110_36 or k141_23_20

72. Glycerophosphodiester phosphodiesterase (Glycerophosphoinositol) (GPDDA5pp), EC 3.1.4.44
   Sn-Glycero-3-phospho-1-inositol + H2O -> Glycerol 3-phosphate + H+ + Myo-Inositol  (periplasm)
   Genes: k141_110_36

73. Lysophospholipase L2 (2-acylglycerophosphotidate, n-C12:0) (LPLIPAL2A120), EC 3.1.1.5
   2-dodecanoyl-sn-glycerol 3-phosphate + H2O -> Dodecanoate (n-C12:0) + Glycerol 3-phosphate + 2 H+  (cytosol)
   Genes: k141_147_11

74. Lysophospholipase L2 (2-acylglycerophosphotidate, n-C14:1) (LPLIPAL2A141), EC 3.1.1.5
   2-tetradec-7-enoyl-sn-glycerol 3-phosphate + H2O -> Glycerol 3-phosphate + 2 H+ + Tetradecenoate (n-C14:1)  (cytosol)
   Genes: k141_147_11

75. Lysophospholipase L2 (2-acylglycerophosphotidate, n-C16:1) (LPLIPAL2A161)
   2-hexadec-9-enoyl-sn-glycerol 3-phosphate + H2O -> Glycerol 3-phosphate + 2 H+ + Hexadecenoate (n-C16:1)  (cytosol)
   Genes: k141_147_11

76. Lysophospholipase L2 (2-acylglycerophosphoethanolamine, n-C12:0) (LPLIPAL2E120)
   2-Acyl-sn-glycero-3-phosphoethanolamine (n-C12:0) + H2O -> Dodecanoate (n-C12:0) + Sn-Glycero-3-phosphoethanolamine + H+  (cytosol)
   Genes: k141_147_11

77. Glycerophosphodiester phosphodiesterase (Glycerophosphoethanolamine) (GPDDA2), EC 3.1.4.2, 3.1.4.46
   Sn-Glycero-3-phosphoethanolamine + H2O -> Ethanolamine + Glycerol 3-phosphate + H+  (cytosol)
   Genes: k141_110_36 or k141_23_20

78. Lysophospholipase L2 (2-acylglycerophosphoethanolamine, n-C14:1) (LPLIPAL2E141)
   2-Acyl-sn-glycero-3-phosphoethanolamine (n-C14:1) + H2O -> Sn-Glycero-3-phosphoethanolamine + H+ + Tetradecenoate (n-C14:1)  (cytosol)
   Genes: k141_147_11

79. Lysophospholipase L2 (2-acylglycerophosphoethanolamine, n-C16:1) (LPLIPAL2E161)
   2-Acyl-sn-glycero-3-phosphoethanolamine (n-C16:1) + H2O -> Sn-Glycero-3-phosphoethanolamine + H+ + Hexadecenoate (n-C16:1)  (cytosol)
   Genes: k141_147_11

80. Lysophospholipase L2 (2-acylglycerophosphoglycerol, n-C12:0) (LPLIPAL2G120)
   2-Acyl-sn-glycero-3-phosphoglycerol (n-C12:0) + H2O -> Dodecanoate (n-C12:0) + Glycerophosphoglycerol + H+  (cytosol)
   Genes: k141_147_11

81. Glycerophosphodiester phosphodiesterase (Glycerophosphoglycerol) (GPDDA4), EC 3.1.4.46
   Glycerophosphoglycerol + H2O -> Glycerol 3-phosphate + Glycerol + H+  (cytosol)
   Genes: k141_110_36 or k141_23_20

82. Lysophospholipase L2 (2-acylglycerophosphoglycerol, n-C14:1) (LPLIPAL2G141)
   2-Acyl-sn-glycero-3-phosphoglycerol (n-C14:1) + H2O -> Glycerophosphoglycerol + H+ + Tetradecenoate (n-C14:1)  (cytosol)
   Genes: k141_147_11